A KEGG organism pathway
Organism: Acidovorax carolinensis P3 (Prokaryotes > Bacteria > Betaproteobacteria > Acidovorax)
Genes are placed on KEGG's reference pathway by orthology. The organism may not use every step.

## Interactions and regulation (reference wiring, genes placed by orthology)
- Key: -> activation, -| inhibition, => induced expression, =| repressed expression, --- binding, -+- dissociation, ..> indirect effect, -/- lost interaction, ... state change.
- CBP35_17415 [ptsI] -> CBP35_17420 [ptsH] (phosphorylation)
- CBP35_17420 [ptsH] -> CBP35_17425 [manXa] (phosphorylation)
- CBP35_17425 [manXa] is linked to D-Mannose 6-phosphate (relation type not given)
- D-Mannose is linked to CBP35_17425 [manXa] (relation type not given)
- Nitrogen is linked to CBP35_00985 [ptsN] (relation type not given)

## Genes
- CBP35_17415: phosphoenolpyruvate--protein phosphotransferase [K08483; EC 2.7.3.9]
- CBP35_17420: phosphocarrier protein HPr [K02784]
- CBP35_17425: PTS fructose transporter subunit IIA [K02793; EC 2.7.1.191]
- CBP35_00985: PTS sugar transporter subunit IIA [K02806; EC 2.7.1.-]

Name of this pathway: Phosphotransferase system (PTS) - Acidovorax carolinensis P3
KEGG pathway acis02060
Class: Environmental Information Processing > Membrane transport
